# Cardiolipin Biosynthesis CL(i-14:0/17:0/18:2(9Z,11Z)/i-21:0) (PW239176)

Organism: Homo sapiens
Category: Metabolic

## Description
Cardiolipin (CL) is an important component of the inner mitochondrial membrane where it constitutes about 20% of the total lipid composition. It is essential for the optimal function of numerous enzymes that are involved in mitochondrial energy metabolism (Wikipedia). Cardiolipin biosynthesis occurs mainly in the mitochondria, but there also exists an alternative synthesis route for CDP-diacylglycerol that takes place in the endoplasmic reticulum. This second route may supplement this pathway. All membrane-localized enzymes are coloured dark green in the image. First, dihydroxyacetone phosphate (or glycerone phosphate) from glycolysis is used by the cytosolic enzyme glycerol-3-phosphate dehydrogenase [NAD(+)] to synthesize sn-glycerol 3-phosphate. Second, the mitochondrial outer membrane enzyme glycerol-3-phosphate acyltransferase esterifies an acyl-group to the sn-1 position of sn-glycerol 3-phosphate to form 1-acyl-sn-glycerol 3-phosphate (lysophosphatidic acid or LPA). Third, the enzyme 1-acyl-sn-glycerol-3-phosphate acyltransferase converts LPA into phosphatidic acid (PA or 1,2-diacyl-sn-glycerol 3-phosphate) by esterifying an acyl-group to the sn-2 position of the glycerol backbone. PA is then transferred to the inner mitochondrial membrane to continue cardiolipin synthesis. Fourth, magnesium-dependent phosphatidate cytidylyltransferase catalyzes the conversion of PA into CDP-diacylglycerol. Fifth, CDP-diacylglycerol--glycerol-3-phosphate 3-phosphatidyltransferase synthesizes phosphatidylglycerophosphate (PGP). Sixth, phosphatidylglycerophosphatase and protein-tyrosine phosphatase dephosphorylates PGP to form phosphatidylglycerol (PG). Last, cardiolipin synthase catalyzes the synthesis of cardiolipin by transferring a phosphatidyl group from a second CDP-diacylglycerol to PG. It requires a divalent metal cation cofactor.

## Reactions among these elements
1. Dihydroxyacetone phosphate + NADH => Glycerol 3-phosphate + NAD; enzyme: Glycerol-3-phosphate dehydrogenase [NAD(+)], cytoplasmic (GPD1)
2. Isotetradecanoyl-CoA + Glycerol 3-phosphate => Coenzyme A + LysoPA(i-14:0/0:0); enzyme: Glycerol-3-phosphate acyltransferase (GPAM)

## Proteins
Glycerol-3-phosphate dehydrogenase [NAD(+)], cytoplasmic (GPD1, P21695); 1-Acyl-sn-glycerol-3-phosphate acyltransferase epsilon (AGPAT5, Q9NUQ2); Phosphatidate cytidylyltransferase 2 (CDS2, O95674); CDP-diacylglycerol--glycerol-3-phosphate 3-phosphatidyltransferase, mitochondrial (PGS1, Q32NB8); Phosphatidylglycerophosphatase and protein-tyrosine phosphatase 1 (PTPMT1, Q8WUK0); Cardiolipin synthase (CRLS1, Q9UJA2); Glycerol-3-phosphate acyltransferase

## Genes in the diagram
GPAM

## Metabolites
CDP-DG(18:2(9Z,11Z)/i-21:0); Coenzyme A; Cytidine monophosphate; Cytidine triphosphate; Dihydroxyacetone phosphate; Glycerol 3-phosphate; Heptadecanoyl-CoA; Hydrogen Ion; Isotetradecanoyl-CoA; LysoPA(i-14:0/0:0); NAD; NADH; PG(16:0/16:0); Phosphate; Pyrophosphate; Water

## References
PMID 16678169, PMID 21173190, PMID 22409430, PMID 16460752